Reactions with no subsystem in Komagataella phaffii GS115 (part 48 of 122)
Subsystem of modelPP_BGL (edkerk/pcSecYeastSpecies), a genome-scale metabolic model of Komagataella phaffii GS115. It holds 18080 reactions and 849 genes.

- H2O + GTP + PAS_chr2-2_0427 → Phosphate + H+ + GDP + PAS_chr2-2_0427_COP_coated in the endoplasmic reticulum. PAS_chr2-2_0427_COPII_TransM_ERGL1B_sec_Sec12p_Sar1p_Sec23p_Sec24p_Bet1p_Bos1p_complex Pre budding complex forming for soluble proteins, no gene assigned.
- H2O + GTP + PAS_chr2-2_0427 → Phosphate + H+ + GDP + PAS_chr2-2_0427_COP_coated in the endoplasmic reticulum. PAS_chr2-2_0427_COPII_TransM_ERGL1B_sec_Sec12p_Sar1p_Shl23p_Lst1p_Bet1p_Bos1p_complex Pre budding complex forming for soluble proteins, no gene assigned.
- PAS_chr2-2_0427 → PAS_chr2-2_0427_mature in the Golgi. PAS_chr2-2_0427 Mature, no gene assigned.
- PAS_chr2-2_0445_peptide → PAS_chr2-2_0445_folding in the nucleus. PAS_chr2-2_0445 folding into n, no gene assigned.
- PAS_chr2-2_0445_folding → PAS_chr2-2_0445_misfolding in the nucleus. PAS_chr2-2_0445 Misfolding, no gene assigned.
- PAS_chr2-2_0445_misfolding → PAS_chr2-2_0445_subunit in the nucleus. PAS_chr2-2_0445 Misfolding, no gene assigned.
- 6 ATP + 6 H2O + PAS_chr2-2_0453 → 6 ADP + 6 Phosphate + 6 H+ + PAS_chr2-2_0453_misf in the endoplasmic reticulum. PAS chr2-2 0453 ERAD misfold sec Kar2p complex, no gene assigned.
- PAS_chr2-2_0453_misf → PAS_chr2-2_0453_misf_G1 in the endoplasmic reticulum. PAS_chr2-2_0453_ERAD2B, no gene assigned.
- PAS_chr2-2_0453_misf_G1 → PAS_chr2-2_0453_misf_G2 in the endoplasmic reticulum. PAS_chr2-2_0453_ER no real function3, no gene assigned.
- PAS_chr2-2_0453_misf_G2 → PAS_chr2-2_0453_misf_G3 in the endoplasmic reticulum. PAS_chr2-2_0453_ER no real function4, no gene assigned.
- PAS_chr2-2_0453_misf_G3 → PAS_chr2-2_0453_misf_G4 in the endoplasmic reticulum. PAS chr2-2 0453 GPImisfoldII, no gene assigned.
- PAS_chr2-2_0453_misf_G4 → PAS_chr2-2_0453_misf_G5 in the endoplasmic reticulum. PAS_chr2-2_0453_Survaliancecplx formation of misfoled protein_Yos9p_Hrd3p_Hrd1p_Usa1p_Der1p, no gene assigned.
- PAS_chr2-2_0453_misf → PAS_chr2-2_0453_misf2 in the endoplasmic reticulum. PAS_chr2-2_0453_cycle_accumulation, no gene assigned.
- 60 ATP + 60 H2O + PAS_chr2-2_0453_misf2 → 60 ADP + 60 Phosphate + 60 H+ + PAS_chr2-2_0453_misfolding_acc in the endoplasmic reticulum. PAS chr2-2 0453 cycle accumulation sec acc kar2p complex, no gene assigned.
- PAS_chr2-2_0453_misf_G6 → PAS_chr2-2_0453_misfolding in the cytoplasm. PAS chr2-2 0453 ERAD sec Dsk2p Rad23p Uba1p complex, no gene assigned.
- PAS_chr2-2_0453_misfolding → PAS_chr2-2_0453_subunit in the cytoplasm. PAS_chr2-2_0453_degradation_misfolding_c, no gene assigned.
- 309 H2O + 309 ATP + PAS_chr2-2_0453_subunit → 309 H+ + 309 Phosphate + 10 L-Glutamine + 21 L-Glutamate + 309 ADP + 7 L-Methionine + 20 L-Serine + 14 L-Alanine + 14 L-Aspartate + 12 Glycine + 10 L-Asparagine + 18 L-Arginine + L-Tryptophan + 9 L-Phenylalanine + 20 L-Lysine + 9 L-Tyrosine + 16 L-Threonine + 23 L-Leucine + 7 L-Histidine + 13 L-Valine + 3 L-Proline + 12 L-Isoleucine in the cytoplasm. r_PAS_chr2-2_0453_subunit_degradation, no gene assigned.
- H2O + GTP + PAS_chr2-2_0453 → Phosphate + H+ + GDP + PAS_chr2-2_0453_COP_coated in the endoplasmic reticulum. PAS_chr2-2_0453_COPII_TransM_ERGL1B_sec_Sec12p_Sar1p_Sec23p_Sec24p_Bet1p_Bos1p_complex Pre budding complex forming for soluble proteins, no gene assigned.
- H2O + GTP + PAS_chr2-2_0453 → Phosphate + H+ + GDP + PAS_chr2-2_0453_COP_coated in the endoplasmic reticulum. PAS_chr2-2_0453_COPII_TransM_ERGL1B_sec_Sec12p_Sar1p_Shl23p_Lst1p_Bet1p_Bos1p_complex Pre budding complex forming for soluble proteins, no gene assigned.
- PAS_chr2-2_0453 → PAS_chr2-2_0453_mature in the Golgi. PAS_chr2-2_0453 Mature, no gene assigned.
- 15 ATP + 15 H2O + PAS_chr2-2_0475 → 15 ADP + 15 Phosphate + 15 H+ + PAS_chr2-2_0475_misf in the endoplasmic reticulum. PAS chr2-2 0475 ERAD misfold sec Kar2p complex, no gene assigned.
- PAS_chr2-2_0475_misf → PAS_chr2-2_0475_misf_G1 in the endoplasmic reticulum. PAS_chr2-2_0475_ERAD2B, no gene assigned.
- PAS_chr2-2_0475_misf_G1 → PAS_chr2-2_0475_misf_G2 in the endoplasmic reticulum. PAS_chr2-2_0475_ER no real function3, no gene assigned.
- PAS_chr2-2_0475_misf_G2 → PAS_chr2-2_0475_misf_G3 in the endoplasmic reticulum. PAS_chr2-2_0475_ER no real function4, no gene assigned.
- PAS_chr2-2_0475_misf_G3 → PAS_chr2-2_0475_misf_G4 in the endoplasmic reticulum. PAS chr2-2 0475 GPImisfoldII, no gene assigned.
- PAS_chr2-2_0475_misf_G4 → PAS_chr2-2_0475_misf_G5 in the endoplasmic reticulum. PAS_chr2-2_0475_Survaliancecplx formation of misfoled protein_Yos9p_Hrd3p_Hrd1p_Usa1p_Der1p, no gene assigned.
- PAS_chr2-2_0475_misf → PAS_chr2-2_0475_misf2 in the endoplasmic reticulum. PAS_chr2-2_0475_cycle_accumulation, no gene assigned.
- 150 ATP + 150 H2O + PAS_chr2-2_0475_misf2 → 150 ADP + 150 Phosphate + 150 H+ + PAS_chr2-2_0475_misfolding_acc in the endoplasmic reticulum. PAS chr2-2 0475 cycle accumulation sec acc kar2p complex, no gene assigned.
- PAS_chr2-2_0475_misf_G6 → PAS_chr2-2_0475_misfolding in the cytoplasm. PAS chr2-2 0475 ERAD sec Dsk2p Rad23p Uba1p complex, no gene assigned.
- PAS_chr2-2_0475_misfolding → PAS_chr2-2_0475_subunit in the cytoplasm. PAS_chr2-2_0475_degradation_misfolding_c, no gene assigned.
- 804 H2O + 804 ATP + PAS_chr2-2_0475_subunit → 804 H+ + 804 Phosphate + 24 L-Glutamine + 48 L-Glutamate + 804 ADP + 13 L-Methionine + 49 L-Serine + 28 L-Alanine + 36 L-Aspartate + 26 Glycine + 32 L-Asparagine + 41 L-Arginine + 3 L-Tryptophan + 22 L-Phenylalanine + 25 L-Lysine + 24 L-Tyrosine + 38 L-Threonine + 3 L-Cysteine + 72 L-Leucine + 15 L-Histidine + 47 L-Valine + 31 L-Proline + 43 L-Isoleucine in the cytoplasm. r_PAS_chr2-2_0475_subunit_degradation, no gene assigned.
- H2O + GTP + PAS_chr2-2_0475 → Phosphate + H+ + GDP + PAS_chr2-2_0475_COP_coated in the endoplasmic reticulum. PAS_chr2-2_0475_s_COPII_normal_ERGL1A_sec_Sec12p_Sar1p_Sec23p_Sec24p_Erv29p_Bet1p_Bos1p_complex Pre budding complex forming for soluble proteins, no gene assigned.
- H2O + GTP + PAS_chr2-2_0475 → Phosphate + H+ + GDP + PAS_chr2-2_0475_COP_coated in the endoplasmic reticulum. PAS_chr2-2_0475_s_COPII_normal_ERGL1A_sec_Sec12p_Sar1p_Shl23p_Lst1p_Erv29p_Bet1p_Bos1p_complex Pre budding complex forming for soluble proteins, no gene assigned.
- PAS_chr2-2_0475 → PAS_chr2-2_0475_mature in the Golgi. PAS_chr2-2_0475 Mature, no gene assigned.
- PAS_chr2-2_0475_mature → PAS_chr2-2_0475_folding in the endoplasmic reticulum. PAS_chr2-2_0475_mature_GLER3_final demand, no gene assigned.
- PAS_chr3_0197_misfolding → PAS_chr3_0197_subunit in the cytoplasm. PAS_chr3_0197_degradation_misfolding_c, no gene assigned.
- 406 H2O + 406 ATP + PAS_chr3_0197_subunit → 406 H+ + 406 Phosphate + 12 L-Glutamine + 23 L-Glutamate + 406 ADP + 6 L-Methionine + 27 L-Serine + 22 L-Alanine + 15 L-Aspartate + 24 Glycine + 18 L-Asparagine + 12 L-Arginine + 20 L-Phenylalanine + 21 L-Lysine + 6 L-Tyrosine + 19 L-Threonine + 41 L-Leucine + 3 L-Histidine + 14 L-Valine + 13 L-Proline + 18 L-Isoleucine in the cytoplasm. r_PAS_chr3_0197_subunit_degradation, no gene assigned.
- GDP-D-mannose + PAS_chr3_0197_M8 → GDP + PAS_chr3_0197_M8_GNG_G1 in the Golgi. PAS chr3 0197 M8 GLNG Golgi N linked glycosylation I sec Och1p complex, no gene assigned.
- 1.8 GDP-D-mannose + PAS_chr3_0197_M8_GNG_G1 → 1.8 GDP + PAS_chr3_0197_M8_GNG_G2 in the Golgi. PAS chr3 0197 M8 GLNG Golgi N linked glycosylation II sec MPOLI complex, no gene assigned.
- 6 GDP-D-mannose + PAS_chr3_0197_M8_GNG_G2 → 6 GDP + PAS_chr3_0197_M8_GNG_G3 in the Golgi. PAS chr3 0197 M8 GLNG Golgi N linked glycosylation III sec MPoLII complex, no gene assigned.
- 0.2 GDP-D-mannose + PAS_chr3_0197_M8_GNG_G3 → 0.2 GDP + PAS_chr3_0197_M8_GNG_G4 in the Golgi. PAS chr3 0197 M8 GLNG Golgi N linked glycosylation II sec Mnn2pA complex, no gene assigned.
- PAS_chr3_0197_M8_GNG_G4 → PAS_chr3_0197_M8_GNG_G4_mature in the Golgi. PAS_chr3_0197_M8_GNG_G4 Mature, no gene assigned.
- 0.2 GDP-D-mannose + PAS_chr3_0197_M8_GNG_G3 → 0.2 GDP + PAS_chr3_0197_M8_GNG_G4 in the Golgi. PAS chr3 0197 M8 GLNG Golgi N linked glycosylation II sec Mnn2pB complex, no gene assigned.
- 0.2 GDP-D-mannose + PAS_chr3_0197_M8_GNG_G3 → 0.2 GDP + PAS_chr3_0197_M8_GNG_G4 in the Golgi. PAS chr3 0197 M8 GLNG Golgi N linked glycosylation II sec Mnn2pC complex, no gene assigned.
- 5.125 ATP + 5.125 H2O + PAS_chr3_0338 → 5.125 ADP + 5.125 Phosphate + 5.125 H+ + PAS_chr3_0338_Kar2ATPcplx in the endoplasmic reticulum. PAS_chr3_0338_DSB_PDI_BIP_NEFS_complex Formation of folding complex with Kar2ATP and disulfide bond formation, no gene assigned.
- PAS_chr3_0338_misfolding → PAS_chr3_0338_subunit in the cytoplasm. PAS_chr3_0338_degradation_misfolding_c, no gene assigned.
- 239 H2O + 239 ATP + PAS_chr3_0338_subunit → 239 H+ + 239 Phosphate + 13 L-Glutamine + 15 L-Glutamate + 239 ADP + 3 L-Methionine + 13 L-Serine + 9 L-Alanine + 10 L-Aspartate + 7 Glycine + 14 L-Asparagine + 5 L-Arginine + 2 L-Tryptophan + 7 L-Phenylalanine + 11 L-Lysine + 8 L-Tyrosine + 9 L-Threonine + 6 L-Cysteine + 19 L-Leucine + 5 L-Histidine + 6 L-Valine + 14 L-Proline + 9 L-Isoleucine in the cytoplasm. r_PAS_chr3_0338_subunit_degradation, no gene assigned.
- GDP-D-mannose + PAS_chr3_0338_DSB_M8 → GDP + PAS_chr3_0338_DSB_M8_GNG_G1 in the Golgi. PAS chr3 0338 DSB M8 GLNG Golgi N linked glycosylation I sec Och1p complex, no gene assigned.
- 1.8 GDP-D-mannose + PAS_chr3_0338_DSB_M8_GNG_G1 → 1.8 GDP + PAS_chr3_0338_DSB_M8_GNG_G2 in the Golgi. PAS chr3 0338 DSB M8 GLNG Golgi N linked glycosylation II sec MPOLI complex, no gene assigned.
- 6 GDP-D-mannose + PAS_chr3_0338_DSB_M8_GNG_G2 → 6 GDP + PAS_chr3_0338_DSB_M8_GNG_G3 in the Golgi. PAS chr3 0338 DSB M8 GLNG Golgi N linked glycosylation III sec MPoLII complex, no gene assigned.
- 0.2 GDP-D-mannose + PAS_chr3_0338_DSB_M8_GNG_G3 → 0.2 GDP + PAS_chr3_0338_DSB_M8_GNG_G4 in the Golgi. PAS chr3 0338 DSB M8 GLNG Golgi N linked glycosylation II sec Mnn2pA complex, no gene assigned.
- PAS_chr3_0338_DSB_M8_GNG_G4 → PAS_chr3_0338_DSB_M8_GNG_G4_mature in the Golgi. PAS_chr3_0338_DSB_M8_GNG_G4 Mature, no gene assigned.
- 0.2 GDP-D-mannose + PAS_chr3_0338_DSB_M8_GNG_G3 → 0.2 GDP + PAS_chr3_0338_DSB_M8_GNG_G4 in the Golgi. PAS chr3 0338 DSB M8 GLNG Golgi N linked glycosylation II sec Mnn2pB complex, no gene assigned.
- 0.2 GDP-D-mannose + PAS_chr3_0338_DSB_M8_GNG_G3 → 0.2 GDP + PAS_chr3_0338_DSB_M8_GNG_G4 in the Golgi. PAS chr3 0338 DSB M8 GLNG Golgi N linked glycosylation II sec Mnn2pC complex, no gene assigned.
- 9.2 ATP + 9.2 H2O + PAS_chr3_0343 → 9.2 ADP + 9.2 Phosphate + 9.2 H+ + PAS_chr3_0343_Kar2ATPcplx in the endoplasmic reticulum. PAS_chr3_0343_DSB_PDI_BIP_NEFS_complex Formation of folding complex with Kar2ATP and disulfide bond formation, no gene assigned.
- PAS_chr3_0343_misfolding → PAS_chr3_0343_subunit in the cytoplasm. PAS_chr3_0343_degradation_misfolding_c, no gene assigned.
- 445 H2O + 445 ATP + PAS_chr3_0343_subunit → 445 H+ + 445 Phosphate + 17 L-Glutamine + 20 L-Glutamate + 445 ADP + 3 L-Methionine + 21 L-Serine + 9 L-Alanine + 23 L-Aspartate + 12 Glycine + 30 L-Asparagine + 13 L-Arginine + 2 L-Tryptophan + 19 L-Phenylalanine + 20 L-Lysine + 18 L-Tyrosine + 23 L-Threonine + 4 L-Cysteine + 35 L-Leucine + 6 L-Histidine + 17 L-Valine + 17 L-Proline + 35 L-Isoleucine in the cytoplasm. r_PAS_chr3_0343_subunit_degradation, no gene assigned.
- 2 GDP-D-mannose + PAS_chr3_0343_DSB_M8 → 2 GDP + PAS_chr3_0343_DSB_M8_GNG_G1 in the Golgi. PAS chr3 0343 DSB M8 GLNG Golgi N linked glycosylation I sec Och1p complex, no gene assigned.
- 3.6 GDP-D-mannose + PAS_chr3_0343_DSB_M8_GNG_G1 → 3.6 GDP + PAS_chr3_0343_DSB_M8_GNG_G2 in the Golgi. PAS chr3 0343 DSB M8 GLNG Golgi N linked glycosylation II sec MPOLI complex, no gene assigned.
- 12 GDP-D-mannose + PAS_chr3_0343_DSB_M8_GNG_G2 → 12 GDP + PAS_chr3_0343_DSB_M8_GNG_G3 in the Golgi. PAS chr3 0343 DSB M8 GLNG Golgi N linked glycosylation III sec MPoLII complex, no gene assigned.
- 0.4 GDP-D-mannose + PAS_chr3_0343_DSB_M8_GNG_G3 → 0.4 GDP + PAS_chr3_0343_DSB_M8_GNG_G4 in the Golgi. PAS chr3 0343 DSB M8 GLNG Golgi N linked glycosylation II sec Mnn2pA complex, no gene assigned.
- PAS_chr3_0343_DSB_M8_GNG_G4 → PAS_chr3_0343_DSB_M8_GNG_G4_mature in the Golgi. PAS_chr3_0343_DSB_M8_GNG_G4 Mature, no gene assigned.
- 0.4 GDP-D-mannose + PAS_chr3_0343_DSB_M8_GNG_G3 → 0.4 GDP + PAS_chr3_0343_DSB_M8_GNG_G4 in the Golgi. PAS chr3 0343 DSB M8 GLNG Golgi N linked glycosylation II sec Mnn2pB complex, no gene assigned.
- 0.4 GDP-D-mannose + PAS_chr3_0343_DSB_M8_GNG_G3 → 0.4 GDP + PAS_chr3_0343_DSB_M8_GNG_G4 in the Golgi. PAS chr3 0343 DSB M8 GLNG Golgi N linked glycosylation II sec Mnn2pC complex, no gene assigned.
- PAS_chr3_0370_misfolding → PAS_chr3_0370_subunit in the cytoplasm. PAS_chr3_0370_degradation_misfolding_c, no gene assigned.
- 829 H2O + 829 ATP + PAS_chr3_0370_subunit → 829 H+ + 829 Phosphate + 31 L-Glutamine + 40 L-Glutamate + 829 ADP + 8 L-Methionine + 50 L-Serine + 31 L-Alanine + 42 L-Aspartate + 32 Glycine + 34 L-Asparagine + 26 L-Arginine + 5 L-Tryptophan + 43 L-Phenylalanine + 43 L-Lysine + 31 L-Tyrosine + 25 L-Threonine + 6 L-Cysteine + 67 L-Leucine + 17 L-Histidine + 26 L-Valine + 39 L-Proline + 43 L-Isoleucine in the cytoplasm. r_PAS_chr3_0370_subunit_degradation, no gene assigned.
- GDP-D-mannose + PAS_chr3_0370_M8 → GDP + PAS_chr3_0370_M8_GNG_G1 in the Golgi. PAS chr3 0370 M8 GLNG Golgi N linked glycosylation I sec Och1p complex, no gene assigned.
- 1.8 GDP-D-mannose + PAS_chr3_0370_M8_GNG_G1 → 1.8 GDP + PAS_chr3_0370_M8_GNG_G2 in the Golgi. PAS chr3 0370 M8 GLNG Golgi N linked glycosylation II sec MPOLI complex, no gene assigned.
- 6 GDP-D-mannose + PAS_chr3_0370_M8_GNG_G2 → 6 GDP + PAS_chr3_0370_M8_GNG_G3 in the Golgi. PAS chr3 0370 M8 GLNG Golgi N linked glycosylation III sec MPoLII complex, no gene assigned.
- 0.2 GDP-D-mannose + PAS_chr3_0370_M8_GNG_G3 → 0.2 GDP + PAS_chr3_0370_M8_GNG_G4 in the Golgi. PAS chr3 0370 M8 GLNG Golgi N linked glycosylation II sec Mnn2pA complex, no gene assigned.
- PAS_chr3_0370_M8_GNG_G4 → PAS_chr3_0370_M8_GNG_G4_mature in the Golgi. PAS_chr3_0370_M8_GNG_G4 Mature, no gene assigned.
- 0.2 GDP-D-mannose + PAS_chr3_0370_M8_GNG_G3 → 0.2 GDP + PAS_chr3_0370_M8_GNG_G4 in the Golgi. PAS chr3 0370 M8 GLNG Golgi N linked glycosylation II sec Mnn2pB complex, no gene assigned.
- 0.2 GDP-D-mannose + PAS_chr3_0370_M8_GNG_G3 → 0.2 GDP + PAS_chr3_0370_M8_GNG_G4 in the Golgi. PAS chr3 0370 M8 GLNG Golgi N linked glycosylation II sec Mnn2pC complex, no gene assigned.
- PAS_chr3_0475_misfolding → PAS_chr3_0475_subunit in the cytoplasm. PAS_chr3_0475_degradation_misfolding_c, no gene assigned.
- 612 H2O + 612 ATP + PAS_chr3_0475_subunit → 612 H+ + 612 Phosphate + 16 L-Glutamine + 35 L-Glutamate + 612 ADP + 10 L-Methionine + 42 L-Serine + 11 L-Alanine + 32 L-Aspartate + 15 Glycine + 29 L-Asparagine + 17 L-Arginine + 3 L-Tryptophan + 23 L-Phenylalanine + 23 L-Lysine + 18 L-Tyrosine + 23 L-Threonine + L-Cysteine + 65 L-Leucine + 8 L-Histidine + 31 L-Valine + 23 L-Proline + 47 L-Isoleucine in the cytoplasm. r_PAS_chr3_0475_subunit_degradation, no gene assigned.
- GDP-D-mannose + PAS_chr3_0475_M8 → GDP + PAS_chr3_0475_M8_GNG_G1 in the Golgi. PAS chr3 0475 M8 GLNG Golgi N linked glycosylation I sec Och1p complex, no gene assigned.
- 1.8 GDP-D-mannose + PAS_chr3_0475_M8_GNG_G1 → 1.8 GDP + PAS_chr3_0475_M8_GNG_G2 in the Golgi. PAS chr3 0475 M8 GLNG Golgi N linked glycosylation II sec MPOLI complex, no gene assigned.
- 6 GDP-D-mannose + PAS_chr3_0475_M8_GNG_G2 → 6 GDP + PAS_chr3_0475_M8_GNG_G3 in the Golgi. PAS chr3 0475 M8 GLNG Golgi N linked glycosylation III sec MPoLII complex, no gene assigned.
- 0.2 GDP-D-mannose + PAS_chr3_0475_M8_GNG_G3 → 0.2 GDP + PAS_chr3_0475_M8_GNG_G4 in the Golgi. PAS chr3 0475 M8 GLNG Golgi N linked glycosylation II sec Mnn2pA complex, no gene assigned.
- PAS_chr3_0475_M8_GNG_G4 → PAS_chr3_0475_M8_GNG_G4_mature in the Golgi. PAS_chr3_0475_M8_GNG_G4 Mature, no gene assigned.
- 0.2 GDP-D-mannose + PAS_chr3_0475_M8_GNG_G3 → 0.2 GDP + PAS_chr3_0475_M8_GNG_G4 in the Golgi. PAS chr3 0475 M8 GLNG Golgi N linked glycosylation II sec Mnn2pB complex, no gene assigned.
- 0.2 GDP-D-mannose + PAS_chr3_0475_M8_GNG_G3 → 0.2 GDP + PAS_chr3_0475_M8_GNG_G4 in the Golgi. PAS chr3 0475 M8 GLNG Golgi N linked glycosylation II sec Mnn2pC complex, no gene assigned.
- PAS_chr3_0483_misfolding → PAS_chr3_0483_subunit in the cytoplasm. PAS_chr3_0483_degradation_misfolding_c, no gene assigned.
- 582 H2O + 582 ATP + PAS_chr3_0483_subunit → 582 H+ + 582 Phosphate + 19 L-Glutamine + 28 L-Glutamate + 582 ADP + 11 L-Methionine + 25 L-Serine + 13 L-Alanine + 32 L-Aspartate + 33 Glycine + 29 L-Asparagine + 19 L-Arginine + 14 L-Tryptophan + 24 L-Phenylalanine + 20 L-Lysine + 31 L-Tyrosine + 26 L-Threonine + 4 L-Cysteine + 40 L-Leucine + 14 L-Histidine + 22 L-Valine + 18 L-Proline + 27 L-Isoleucine in the cytoplasm. r_PAS_chr3_0483_subunit_degradation, no gene assigned.
- GDP-D-mannose + PAS_chr3_0483_M8 → GDP + PAS_chr3_0483_M8_GNG_G1 in the Golgi. PAS chr3 0483 M8 GLNG Golgi N linked glycosylation I sec Och1p complex, no gene assigned.
- 1.8 GDP-D-mannose + PAS_chr3_0483_M8_GNG_G1 → 1.8 GDP + PAS_chr3_0483_M8_GNG_G2 in the Golgi. PAS chr3 0483 M8 GLNG Golgi N linked glycosylation II sec MPOLI complex, no gene assigned.
- 6 GDP-D-mannose + PAS_chr3_0483_M8_GNG_G2 → 6 GDP + PAS_chr3_0483_M8_GNG_G3 in the Golgi. PAS chr3 0483 M8 GLNG Golgi N linked glycosylation III sec MPoLII complex, no gene assigned.
- 0.2 GDP-D-mannose + PAS_chr3_0483_M8_GNG_G3 → 0.2 GDP + PAS_chr3_0483_M8_GNG_G4 in the Golgi. PAS chr3 0483 M8 GLNG Golgi N linked glycosylation II sec Mnn2pA complex, no gene assigned.
- PAS_chr3_0483_M8_GNG_G4 → PAS_chr3_0483_M8_GNG_G4_mature in the Golgi. PAS_chr3_0483_M8_GNG_G4 Mature, no gene assigned.
- 0.2 GDP-D-mannose + PAS_chr3_0483_M8_GNG_G3 → 0.2 GDP + PAS_chr3_0483_M8_GNG_G4 in the Golgi. PAS chr3 0483 M8 GLNG Golgi N linked glycosylation II sec Mnn2pB complex, no gene assigned.
- 0.2 GDP-D-mannose + PAS_chr3_0483_M8_GNG_G3 → 0.2 GDP + PAS_chr3_0483_M8_GNG_G4 in the Golgi. PAS chr3 0483 M8 GLNG Golgi N linked glycosylation II sec Mnn2pC complex, no gene assigned.
- PAS_chr3_0515_misfolding → PAS_chr3_0515_subunit in the cytoplasm. PAS_chr3_0515_degradation_misfolding_c, no gene assigned.
- 573 H2O + 573 ATP + PAS_chr3_0515_subunit → 573 H+ + 573 Phosphate + 16 L-Glutamine + 30 L-Glutamate + 573 ADP + 16 L-Methionine + 25 L-Serine + 29 L-Alanine + 37 L-Aspartate + 25 Glycine + 20 L-Asparagine + 24 L-Arginine + 13 L-Tryptophan + 22 L-Phenylalanine + 26 L-Lysine + 21 L-Tyrosine + 14 L-Threonine + 34 L-Leucine + 18 L-Histidine + 32 L-Valine + 24 L-Proline + 16 L-Isoleucine in the cytoplasm. r_PAS_chr3_0515_subunit_degradation, no gene assigned.
- GDP-D-mannose + PAS_chr3_0515_M8 → GDP + PAS_chr3_0515_M8_GNG_G1 in the Golgi. PAS chr3 0515 M8 GLNG Golgi N linked glycosylation I sec Och1p complex, no gene assigned.
- 1.8 GDP-D-mannose + PAS_chr3_0515_M8_GNG_G1 → 1.8 GDP + PAS_chr3_0515_M8_GNG_G2 in the Golgi. PAS chr3 0515 M8 GLNG Golgi N linked glycosylation II sec MPOLI complex, no gene assigned.
- 6 GDP-D-mannose + PAS_chr3_0515_M8_GNG_G2 → 6 GDP + PAS_chr3_0515_M8_GNG_G3 in the Golgi. PAS chr3 0515 M8 GLNG Golgi N linked glycosylation III sec MPoLII complex, no gene assigned.
- 0.2 GDP-D-mannose + PAS_chr3_0515_M8_GNG_G3 → 0.2 GDP + PAS_chr3_0515_M8_GNG_G4 in the Golgi. PAS chr3 0515 M8 GLNG Golgi N linked glycosylation II sec Mnn2pA complex, no gene assigned.
- PAS_chr3_0515_M8_GNG_G4 → PAS_chr3_0515_M8_GNG_G4_mature in the Golgi. PAS_chr3_0515_M8_GNG_G4 Mature, no gene assigned.
- 0.2 GDP-D-mannose + PAS_chr3_0515_M8_GNG_G3 → 0.2 GDP + PAS_chr3_0515_M8_GNG_G4 in the Golgi. PAS chr3 0515 M8 GLNG Golgi N linked glycosylation II sec Mnn2pB complex, no gene assigned.
- 0.2 GDP-D-mannose + PAS_chr3_0515_M8_GNG_G3 → 0.2 GDP + PAS_chr3_0515_M8_GNG_G4 in the Golgi. PAS chr3 0515 M8 GLNG Golgi N linked glycosylation II sec Mnn2pC complex, no gene assigned.
- PAS_chr3_0538_peptide → PAS_chr3_0538_folding in the nucleus. PAS_chr3_0538 folding into n, no gene assigned.
- PAS_chr3_0538_folding → PAS_chr3_0538_misfolding in the nucleus. PAS_chr3_0538 Misfolding, no gene assigned.
- PAS_chr3_0538_misfolding → PAS_chr3_0538_subunit in the nucleus. PAS_chr3_0538 Misfolding, no gene assigned.
- 5 ATP + 5 H2O + PAS_chr3_0685 → 5 ADP + 5 Phosphate + 5 H+ + PAS_chr3_0685_misf in the endoplasmic reticulum. PAS chr3 0685 ERAD misfold sec Kar2p complex, no gene assigned.
- PAS_chr3_0685_misf → PAS_chr3_0685_misf_G1 in the endoplasmic reticulum. PAS_chr3_0685_ERAD2B, no gene assigned.
- PAS_chr3_0685_misf_G1 → PAS_chr3_0685_misf_G2 in the endoplasmic reticulum. PAS_chr3_0685_ER no real function3, no gene assigned.
- PAS_chr3_0685_misf_G2 → PAS_chr3_0685_misf_G3 in the endoplasmic reticulum. PAS_chr3_0685_ER no real function4, no gene assigned.
- PAS_chr3_0685_misf_G3 → PAS_chr3_0685_misf_G4 in the endoplasmic reticulum. PAS chr3 0685 GPImisfoldII, no gene assigned.
- PAS_chr3_0685_misf_G4 → PAS_chr3_0685_misf_G5 in the endoplasmic reticulum. PAS chr3 0685 sec Ubc6p Ubc7p Hrd1p Hrd3p Der1p complex, no gene assigned.
- PAS_chr3_0685_misf_G4 → PAS_chr3_0685_misf_G5 in the endoplasmic reticulum. PAS_chr3_0685_ERADM2_sec_Ubc6p_Ubc7p_Doa10p_complex, no gene assigned.
- PAS_chr3_0685_misf → PAS_chr3_0685_misf2 in the endoplasmic reticulum. PAS_chr3_0685_cycle_accumulation, no gene assigned.
- 50 ATP + 50 H2O + PAS_chr3_0685_misf2 → 50 ADP + 50 Phosphate + 50 H+ + PAS_chr3_0685_misfolding_acc in the endoplasmic reticulum. PAS chr3 0685 cycle accumulation sec acc kar2p complex, no gene assigned.
- PAS_chr3_0685_misf_G6 → PAS_chr3_0685_misfolding in the cytoplasm. PAS chr3 0685 ERAD sec Dsk2p Rad23p Uba1p complex, no gene assigned.
- PAS_chr3_0685_misfolding → PAS_chr3_0685_subunit in the cytoplasm. PAS_chr3_0685_degradation_misfolding_c, no gene assigned.
- 247 H2O + 247 ATP + PAS_chr3_0685_subunit → 247 H+ + 247 Phosphate + 15 L-Glutamine + 11 L-Glutamate + 247 ADP + 4 L-Methionine + 13 L-Serine + 11 L-Alanine + 12 L-Aspartate + 12 Glycine + 13 L-Asparagine + 9 L-Arginine + L-Tryptophan + 16 L-Phenylalanine + 12 L-Lysine + 10 L-Tyrosine + 9 L-Threonine + 3 L-Cysteine + 10 L-Leucine + L-Histidine + 16 L-Valine + 4 L-Proline + 9 L-Isoleucine in the cytoplasm. r_PAS_chr3_0685_subunit_degradation, no gene assigned.
- H2O + GTP + PAS_chr3_0685 → Phosphate + H+ + GDP + PAS_chr3_0685_COP_coated in the endoplasmic reticulum. PAS_chr3_0685_COPII_TransM_ERGL1B_sec_Sec12p_Sar1p_Sec23p_Sec24p_Bet1p_Bos1p_complex Pre budding complex forming for soluble proteins, no gene assigned.
- H2O + GTP + PAS_chr3_0685 → Phosphate + H+ + GDP + PAS_chr3_0685_COP_coated in the endoplasmic reticulum. PAS_chr3_0685_COPII_TransM_ERGL1B_sec_Sec12p_Sar1p_Shl23p_Lst1p_Bet1p_Bos1p_complex Pre budding complex forming for soluble proteins, no gene assigned.
- PAS_chr3_0685 → PAS_chr3_0685_mature in the Golgi. PAS_chr3_0685 Mature, no gene assigned.
- PAS_chr3_0787_misfolding → PAS_chr3_0787_subunit in the cytoplasm. PAS_chr3_0787_degradation_misfolding_c, no gene assigned.
- 725 H2O + 725 ATP + PAS_chr3_0787_subunit → 725 H+ + 725 Phosphate + 18 L-Glutamine + 38 L-Glutamate + 725 ADP + 9 L-Methionine + 33 L-Serine + 23 L-Alanine + 35 L-Aspartate + 35 Glycine + 35 L-Asparagine + 33 L-Arginine + 9 L-Tryptophan + 36 L-Phenylalanine + 31 L-Lysine + 36 L-Tyrosine + 24 L-Threonine + 7 L-Cysteine + 48 L-Leucine + 16 L-Histidine + 26 L-Valine + 30 L-Proline + 37 L-Isoleucine in the cytoplasm. r_PAS_chr3_0787_subunit_degradation, no gene assigned.
- 3 GDP-D-mannose + PAS_chr3_0787_OG_M1_M8 → 3 GDP + PAS_chr3_0787_OG_M1_M8_GNG_G1 in the Golgi. PAS chr3 0787 OG M1 M8 GLNG Golgi N linked glycosylation I sec Och1p complex, no gene assigned.
- 5.4 GDP-D-mannose + PAS_chr3_0787_OG_M1_M8_GNG_G1 → 5.4 GDP + PAS_chr3_0787_OG_M1_M8_GNG_G2 in the Golgi. PAS chr3 0787 OG M1 M8 GLNG Golgi N linked glycosylation II sec MPOLI complex, no gene assigned.
- 18 GDP-D-mannose + PAS_chr3_0787_OG_M1_M8_GNG_G2 → 18 GDP + PAS_chr3_0787_OG_M1_M8_GNG_G3 in the Golgi. PAS chr3 0787 OG M1 M8 GLNG Golgi N linked glycosylation III sec MPoLII complex, no gene assigned.
- 0.6 GDP-D-mannose + PAS_chr3_0787_OG_M1_M8_GNG_G3 → 0.6 GDP + PAS_chr3_0787_OG_M1_M8_GNG_G4 in the Golgi. PAS chr3 0787 OG M1 M8 GLNG Golgi N linked glycosylation II sec Mnn2pA complex, no gene assigned.
- 2 GDP-D-mannose + PAS_chr3_0787_OG_M1_M8_GNG_G4 → 2 GDP + PAS_chr3_0787_OG_M1_M8_GNG_G4_GOG_G1 in the Golgi. PAS chr3 0787 OG M1 M8 GNG G4 GLOG Golgi O linked manosylation I sec KTR complex, no gene assigned.
- PAS_chr3_0787_OG_M1_M8_GNG_G4_GOG_G1 → PAS_chr3_0787_OG_M1_M8_GNG_G4_GOG_G1_mature in the Golgi. PAS_chr3_0787_OG_M1_M8_GNG_G4_GOG_G1 Mature, no gene assigned.
- 0.6 GDP-D-mannose + PAS_chr3_0787_OG_M1_M8_GNG_G3 → 0.6 GDP + PAS_chr3_0787_OG_M1_M8_GNG_G4 in the Golgi. PAS chr3 0787 OG M1 M8 GLNG Golgi N linked glycosylation II sec Mnn2pB complex, no gene assigned.
- 0.6 GDP-D-mannose + PAS_chr3_0787_OG_M1_M8_GNG_G3 → 0.6 GDP + PAS_chr3_0787_OG_M1_M8_GNG_G4 in the Golgi. PAS chr3 0787 OG M1 M8 GLNG Golgi N linked glycosylation II sec Mnn2pC complex, no gene assigned.
- 7 ATP + 7 H2O + PAS_chr3_1014 → 7 ADP + 7 Phosphate + 7 H+ + PAS_chr3_1014_misf in the endoplasmic reticulum. PAS chr3 1014 ERAD misfold sec Kar2p complex, no gene assigned.
- PAS_chr3_1014_misf → PAS_chr3_1014_misf_G1 in the endoplasmic reticulum. PAS_chr3_1014_ERAD2B, no gene assigned.
- PAS_chr3_1014_misf_G1 → PAS_chr3_1014_misf_G2 in the endoplasmic reticulum. PAS_chr3_1014_ER no real function3, no gene assigned.
- PAS_chr3_1014_misf_G2 → PAS_chr3_1014_misf_G3 in the endoplasmic reticulum. PAS_chr3_1014_ER no real function4, no gene assigned.
- PAS_chr3_1014_misf_G3 → PAS_chr3_1014_misf_G4 in the endoplasmic reticulum. PAS chr3 1014 GPImisfoldII, no gene assigned.
- PAS_chr3_1014_misf_G4 → PAS_chr3_1014_misf_G5 in the endoplasmic reticulum. PAS chr3 1014 sec Ubc6p Ubc7p Hrd1p Hrd3p Der1p complex, no gene assigned.
- PAS_chr3_1014_misf_G4 → PAS_chr3_1014_misf_G5 in the endoplasmic reticulum. PAS_chr3_1014_ERADM2_sec_Ubc6p_Ubc7p_Doa10p_complex, no gene assigned.
- PAS_chr3_1014_misf → PAS_chr3_1014_misf2 in the endoplasmic reticulum. PAS_chr3_1014_cycle_accumulation, no gene assigned.
- 70 ATP + 70 H2O + PAS_chr3_1014_misf2 → 70 ADP + 70 Phosphate + 70 H+ + PAS_chr3_1014_misfolding_acc in the endoplasmic reticulum. PAS chr3 1014 cycle accumulation sec acc kar2p complex, no gene assigned.
- PAS_chr3_1014_misf_G6 → PAS_chr3_1014_misfolding in the cytoplasm. PAS chr3 1014 ERAD sec Dsk2p Rad23p Uba1p complex, no gene assigned.
- PAS_chr3_1014_misfolding → PAS_chr3_1014_subunit in the cytoplasm. PAS_chr3_1014_degradation_misfolding_c, no gene assigned.
- 367 H2O + 367 ATP + PAS_chr3_1014_subunit → 367 H+ + 367 Phosphate + 11 L-Glutamine + 14 L-Glutamate + 367 ADP + 4 L-Methionine + 23 L-Serine + 19 L-Alanine + 9 L-Aspartate + 19 Glycine + 10 L-Asparagine + 10 L-Arginine + 4 L-Tryptophan + 19 L-Phenylalanine + 30 L-Lysine + 7 L-Tyrosine + 16 L-Threonine + 2 L-Cysteine + 30 L-Leucine + L-Histidine + 21 L-Valine + 15 L-Proline + 20 L-Isoleucine in the cytoplasm. r_PAS_chr3_1014_subunit_degradation, no gene assigned.
- H2O + GTP + PAS_chr3_1014 → Phosphate + H+ + GDP + PAS_chr3_1014_COP_coated in the endoplasmic reticulum. PAS_chr3_1014_COPII_TransM_ERGL1B_sec_Sec12p_Sar1p_Sec23p_Sec24p_Bet1p_Bos1p_complex Pre budding complex forming for soluble proteins, no gene assigned.
- H2O + GTP + PAS_chr3_1014 → Phosphate + H+ + GDP + PAS_chr3_1014_COP_coated in the endoplasmic reticulum. PAS_chr3_1014_COPII_TransM_ERGL1B_sec_Sec12p_Sar1p_Shl23p_Lst1p_Bet1p_Bos1p_complex Pre budding complex forming for soluble proteins, no gene assigned.
- PAS_chr3_1014 → PAS_chr3_1014_mature in the Golgi. PAS_chr3_1014 Mature, no gene assigned.
- PAS_chr3_1018_misfolding → PAS_chr3_1018_subunit in the cytoplasm. PAS_chr3_1018_degradation_misfolding_c, no gene assigned.
- 864 H2O + 864 ATP + PAS_chr3_1018_subunit → 864 H+ + 864 Phosphate + 30 L-Glutamine + 36 L-Glutamate + 864 ADP + 19 L-Methionine + 44 L-Serine + 63 L-Alanine + 37 L-Aspartate + 31 Glycine + 39 L-Asparagine + 26 L-Arginine + 3 L-Tryptophan + 27 L-Phenylalanine + 32 L-Lysine + 47 L-Tyrosine + 32 L-Threonine + 6 L-Cysteine + 87 L-Leucine + 16 L-Histidine + 29 L-Valine + 30 L-Proline + 32 L-Isoleucine in the cytoplasm. r_PAS_chr3_1018_subunit_degradation, no gene assigned.
- 3 GDP-D-mannose + PAS_chr3_1018_OG_M1_M8 → 3 GDP + PAS_chr3_1018_OG_M1_M8_GNG_G1 in the Golgi. PAS chr3 1018 OG M1 M8 GLNG Golgi N linked glycosylation I sec Och1p complex, no gene assigned.
- 5.4 GDP-D-mannose + PAS_chr3_1018_OG_M1_M8_GNG_G1 → 5.4 GDP + PAS_chr3_1018_OG_M1_M8_GNG_G2 in the Golgi. PAS chr3 1018 OG M1 M8 GLNG Golgi N linked glycosylation II sec MPOLI complex, no gene assigned.
- 18 GDP-D-mannose + PAS_chr3_1018_OG_M1_M8_GNG_G2 → 18 GDP + PAS_chr3_1018_OG_M1_M8_GNG_G3 in the Golgi. PAS chr3 1018 OG M1 M8 GLNG Golgi N linked glycosylation III sec MPoLII complex, no gene assigned.
- 0.6 GDP-D-mannose + PAS_chr3_1018_OG_M1_M8_GNG_G3 → 0.6 GDP + PAS_chr3_1018_OG_M1_M8_GNG_G4 in the Golgi. PAS chr3 1018 OG M1 M8 GLNG Golgi N linked glycosylation II sec Mnn2pA complex, no gene assigned.
- 2 GDP-D-mannose + PAS_chr3_1018_OG_M1_M8_GNG_G4 → 2 GDP + PAS_chr3_1018_OG_M1_M8_GNG_G4_GOG_G1 in the Golgi. PAS chr3 1018 OG M1 M8 GNG G4 GLOG Golgi O linked manosylation I sec KTR complex, no gene assigned.
- PAS_chr3_1018_OG_M1_M8_GNG_G4_GOG_G1 → PAS_chr3_1018_OG_M1_M8_GNG_G4_GOG_G1_mature in the Golgi. PAS_chr3_1018_OG_M1_M8_GNG_G4_GOG_G1 Mature, no gene assigned.
- 0.6 GDP-D-mannose + PAS_chr3_1018_OG_M1_M8_GNG_G3 → 0.6 GDP + PAS_chr3_1018_OG_M1_M8_GNG_G4 in the Golgi. PAS chr3 1018 OG M1 M8 GLNG Golgi N linked glycosylation II sec Mnn2pB complex, no gene assigned.
- 0.6 GDP-D-mannose + PAS_chr3_1018_OG_M1_M8_GNG_G3 → 0.6 GDP + PAS_chr3_1018_OG_M1_M8_GNG_G4 in the Golgi. PAS chr3 1018 OG M1 M8 GLNG Golgi N linked glycosylation II sec Mnn2pC complex, no gene assigned.
- PAS_chr3_1167_peptide → PAS_chr3_1167_folding in the vacuole. PAS_chr3_1167 folding into v, no gene assigned.
- PAS_chr3_1167_folding → PAS_chr3_1167_misfolding in the vacuole. PAS_chr3_1167 Misfolding, no gene assigned.
- PAS_chr3_1167_misfolding → PAS_chr3_1167_subunit in the vacuole. PAS_chr3_1167 Misfolding, no gene assigned.
- PAS_chr3_1229_peptide → PAS_chr3_1229_folding in the vacuole. PAS_chr3_1229 folding into v, no gene assigned.
- PAS_chr3_1229_folding → PAS_chr3_1229_misfolding in the vacuole. PAS_chr3_1229 Misfolding, no gene assigned.
- PAS_chr3_1229_misfolding → PAS_chr3_1229_subunit in the vacuole. PAS_chr3_1229 Misfolding, no gene assigned.
- PAS_chr3_1259_misfolding → PAS_chr3_1259_subunit in the cytoplasm. PAS_chr3_1259_degradation_misfolding_c, no gene assigned.
- 321 H2O + 321 ATP + PAS_chr3_1259_subunit → 321 H+ + 321 Phosphate + 9 L-Glutamine + 21 L-Glutamate + 321 ADP + 3 L-Methionine + 17 L-Serine + 17 L-Alanine + 9 L-Aspartate + 11 Glycine + 14 L-Asparagine + 22 L-Arginine + 3 L-Tryptophan + 14 L-Phenylalanine + 13 L-Lysine + 7 L-Tyrosine + 13 L-Threonine + 6 L-Cysteine + 25 L-Leucine + 3 L-Histidine + 23 L-Valine + 5 L-Proline + 13 L-Isoleucine in the cytoplasm. r_PAS_chr3_1259_subunit_degradation, no gene assigned.
- GDP-D-mannose + PAS_chr3_1259_M8 → GDP + PAS_chr3_1259_M8_GNG_G1 in the Golgi. PAS chr3 1259 M8 GLNG Golgi N linked glycosylation I sec Och1p complex, no gene assigned.
- 1.8 GDP-D-mannose + PAS_chr3_1259_M8_GNG_G1 → 1.8 GDP + PAS_chr3_1259_M8_GNG_G2 in the Golgi. PAS chr3 1259 M8 GLNG Golgi N linked glycosylation II sec MPOLI complex, no gene assigned.
- 6 GDP-D-mannose + PAS_chr3_1259_M8_GNG_G2 → 6 GDP + PAS_chr3_1259_M8_GNG_G3 in the Golgi. PAS chr3 1259 M8 GLNG Golgi N linked glycosylation III sec MPoLII complex, no gene assigned.
- 0.2 GDP-D-mannose + PAS_chr3_1259_M8_GNG_G3 → 0.2 GDP + PAS_chr3_1259_M8_GNG_G4 in the Golgi. PAS chr3 1259 M8 GLNG Golgi N linked glycosylation II sec Mnn2pA complex, no gene assigned.
- PAS_chr3_1259_M8_GNG_G4 → PAS_chr3_1259_M8_GNG_G4_mature in the Golgi. PAS_chr3_1259_M8_GNG_G4 Mature, no gene assigned.
- 0.2 GDP-D-mannose + PAS_chr3_1259_M8_GNG_G3 → 0.2 GDP + PAS_chr3_1259_M8_GNG_G4 in the Golgi. PAS chr3 1259 M8 GLNG Golgi N linked glycosylation II sec Mnn2pB complex, no gene assigned.
- 0.2 GDP-D-mannose + PAS_chr3_1259_M8_GNG_G3 → 0.2 GDP + PAS_chr3_1259_M8_GNG_G4 in the Golgi. PAS chr3 1259 M8 GLNG Golgi N linked glycosylation II sec Mnn2pC complex, no gene assigned.
- 9 ATP + 9 H2O + PAS_chr4_0103 → 9 ADP + 9 Phosphate + 9 H+ + PAS_chr4_0103_misf in the endoplasmic reticulum. PAS chr4 0103 ERAD misfold sec Kar2p complex, no gene assigned.
- PAS_chr4_0103_misf → PAS_chr4_0103_misf_G1 in the endoplasmic reticulum. PAS_chr4_0103_ERAD2B, no gene assigned.
- PAS_chr4_0103_misf_G1 → PAS_chr4_0103_misf_G2 in the endoplasmic reticulum. PAS_chr4_0103_ER no real function3, no gene assigned.
- PAS_chr4_0103_misf_G2 → PAS_chr4_0103_misf_G3 in the endoplasmic reticulum. PAS_chr4_0103_ER no real function4, no gene assigned.
- PAS_chr4_0103_misf_G3 → PAS_chr4_0103_misf_G4 in the endoplasmic reticulum. PAS chr4 0103 GPImisfoldII, no gene assigned.
- PAS_chr4_0103_misf_G4 → PAS_chr4_0103_misf_G5 in the endoplasmic reticulum. PAS chr4 0103 sec Ubc6p Ubc7p Hrd1p Hrd3p Der1p complex, no gene assigned.
- PAS_chr4_0103_misf_G4 → PAS_chr4_0103_misf_G5 in the endoplasmic reticulum. PAS_chr4_0103_ERADM2_sec_Ubc6p_Ubc7p_Doa10p_complex, no gene assigned.
- PAS_chr4_0103_misf → PAS_chr4_0103_misf2 in the endoplasmic reticulum. PAS_chr4_0103_cycle_accumulation, no gene assigned.
- 90 ATP + 90 H2O + PAS_chr4_0103_misf2 → 90 ADP + 90 Phosphate + 90 H+ + PAS_chr4_0103_misfolding_acc in the endoplasmic reticulum. PAS chr4 0103 cycle accumulation sec acc kar2p complex, no gene assigned.
- PAS_chr4_0103_misf_G6 → PAS_chr4_0103_misfolding in the cytoplasm. PAS chr4 0103 ERAD sec Dsk2p Rad23p Uba1p complex, no gene assigned.
- PAS_chr4_0103_misfolding → PAS_chr4_0103_subunit in the cytoplasm. PAS_chr4_0103_degradation_misfolding_c, no gene assigned.
- 455 H2O + 455 ATP + PAS_chr4_0103_subunit → 455 H+ + 455 Phosphate + 11 L-Glutamine + 27 L-Glutamate + 455 ADP + 12 L-Methionine + 22 L-Serine + 27 L-Alanine + 16 L-Aspartate + 19 Glycine + 14 L-Asparagine + 16 L-Arginine + 5 L-Tryptophan + 15 L-Phenylalanine + 24 L-Lysine + 19 L-Tyrosine + 18 L-Threonine + L-Cysteine + 40 L-Leucine + 9 L-Histidine + 25 L-Valine + 19 L-Proline + 12 L-Isoleucine in the cytoplasm. r_PAS_chr4_0103_subunit_degradation, no gene assigned.
- H2O + GTP + PAS_chr4_0103 → Phosphate + H+ + GDP + PAS_chr4_0103_COP_coated in the endoplasmic reticulum. PAS_chr4_0103_COPII_TransM_ERGL1B_sec_Sec12p_Sar1p_Sec23p_Sec24p_Bet1p_Bos1p_complex Pre budding complex forming for soluble proteins, no gene assigned.
- H2O + GTP + PAS_chr4_0103 → Phosphate + H+ + GDP + PAS_chr4_0103_COP_coated in the endoplasmic reticulum. PAS_chr4_0103_COPII_TransM_ERGL1B_sec_Sec12p_Sar1p_Shl23p_Lst1p_Bet1p_Bos1p_complex Pre budding complex forming for soluble proteins, no gene assigned.
- PAS_chr4_0103 → PAS_chr4_0103_mature in the Golgi. PAS_chr4_0103 Mature, no gene assigned.
- PAS_chr4_0156_misfolding → PAS_chr4_0156_subunit in the cytoplasm. PAS_chr4_0156_degradation_misfolding_c, no gene assigned.
- 659 H2O + 659 ATP + PAS_chr4_0156_subunit → 659 H+ + 659 Phosphate + 24 L-Glutamine + 24 L-Glutamate + 659 ADP + 13 L-Methionine + 52 L-Serine + 27 L-Alanine + 28 L-Aspartate + 18 Glycine + 33 L-Asparagine + 27 L-Arginine + 8 L-Tryptophan + 23 L-Phenylalanine + 17 L-Lysine + 13 L-Tyrosine + 28 L-Threonine + 9 L-Cysteine + 62 L-Leucine + 11 L-Histidine + 35 L-Valine + 19 L-Proline + 37 L-Isoleucine in the cytoplasm. r_PAS_chr4_0156_subunit_degradation, no gene assigned.
- 4 GDP-D-mannose + PAS_chr4_0156_OG_M1 → 4 GDP + PAS_chr4_0156_OG_M1_GOG_G1 in the Golgi. PAS chr4 0156 OG M1 GLOG Golgi O linked manosylation I sec KTR complex, no gene assigned.
- PAS_chr4_0156_OG_M1_GOG_G1 → PAS_chr4_0156_OG_M1_GOG_G1_mature in the Golgi. PAS_chr4_0156_OG_M1_GOG_G1 Mature, no gene assigned.
- PAS_chr4_0261_misfolding → PAS_chr4_0261_subunit in the cytoplasm. PAS_chr4_0261_degradation_misfolding_c, no gene assigned.
- 474 H2O + 474 ATP + PAS_chr4_0261_subunit → 474 H+ + 474 Phosphate + 12 L-Glutamine + 22 L-Glutamate + 474 ADP + 9 L-Methionine + 34 L-Serine + 17 L-Alanine + 31 L-Aspartate + 15 Glycine + 27 L-Asparagine + 20 L-Arginine + 3 L-Tryptophan + 21 L-Phenylalanine + 18 L-Lysine + 18 L-Tyrosine + 23 L-Threonine + 2 L-Cysteine + 37 L-Leucine + 9 L-Histidine + 19 L-Valine + 11 L-Proline + 18 L-Isoleucine in the cytoplasm. r_PAS_chr4_0261_subunit_degradation, no gene assigned.
- GDP-D-mannose + PAS_chr4_0261_GPI_G6_M8 → GDP + PAS_chr4_0261_GPI_G6_M8_GNG_G1 in the Golgi. PAS chr4 0261 GPI G6 M8 GLNG Golgi N linked glycosylation I sec Och1p complex, no gene assigned.
- 1.8 GDP-D-mannose + PAS_chr4_0261_GPI_G6_M8_GNG_G1 → 1.8 GDP + PAS_chr4_0261_GPI_G6_M8_GNG_G2 in the Golgi. PAS chr4 0261 GPI G6 M8 GLNG Golgi N linked glycosylation II sec MPOLI complex, no gene assigned.
- 6 GDP-D-mannose + PAS_chr4_0261_GPI_G6_M8_GNG_G2 → 6 GDP + PAS_chr4_0261_GPI_G6_M8_GNG_G3 in the Golgi. PAS chr4 0261 GPI G6 M8 GLNG Golgi N linked glycosylation III sec MPoLII complex, no gene assigned.
- 0.2 GDP-D-mannose + PAS_chr4_0261_GPI_G6_M8_GNG_G3 → 0.2 GDP + PAS_chr4_0261_GPI_G6_M8_GNG_G4 in the Golgi. PAS chr4 0261 GPI G6 M8 GLNG Golgi N linked glycosylation II sec Mnn2pA complex, no gene assigned.
- PAS_chr4_0261_GPI_G6_M8_GNG_G4 → PAS_chr4_0261_GPI_G6_M8_GNG_G4_mature in the Golgi. PAS_chr4_0261_GPI_G6_M8_GNG_G4 Mature, no gene assigned.
- 0.2 GDP-D-mannose + PAS_chr4_0261_GPI_G6_M8_GNG_G3 → 0.2 GDP + PAS_chr4_0261_GPI_G6_M8_GNG_G4 in the Golgi. PAS chr4 0261 GPI G6 M8 GLNG Golgi N linked glycosylation II sec Mnn2pB complex, no gene assigned.
- 0.2 GDP-D-mannose + PAS_chr4_0261_GPI_G6_M8_GNG_G3 → 0.2 GDP + PAS_chr4_0261_GPI_G6_M8_GNG_G4 in the Golgi. PAS chr4 0261 GPI G6 M8 GLNG Golgi N linked glycosylation II sec Mnn2pC complex, no gene assigned.